Organism: Bos taurus
Category: Metabolic

Description
A triglyceride (TG, triacylglycerol, TAG, or triacylglyceride) is an ester derived from glycerol and three fatty acids. Triglycerides are the main constituents of body fat in humans and other animals, as well as vegetable fat. They are also present in the blood to enable the bidirectional transference of adipose fat and blood glucose from the liver, and are a major component of human skin oils (Wikipedia). De novo biosynthesis of triglycerides is also known as the phosphatidic acid pathway, and it is mainly associated with the liver and adipose tissue. All membrane-localized enzymes are coloured dark green in the image. First, dihydroxyacetone phosphate (or glycerone phosphate) from glycolysis is used by the cytosolic enzyme glycerol-3-phosphate dehydrogenase [NAD(+)] to synthesize sn-glycerol 3-phosphate. Second, the mitochondrial outer membrane enzyme glycerol-3-phosphate acyltransferase esterifies an acyl-group to the sn-1 position of sn-glycerol 3-phosphate to form 1-acyl-sn-glycerol 3-phosphate (lysophosphatidic acid or LPA). The next three steps are localized to the endoplasmic reticulum membrane. The enzyme 1-acyl-sn-glycerol-3-phosphate acyltransferase converts LPA into phosphatidic acid (1,2-diacyl-sn-glycerol 3-phosphate) by esterifying an acyl-group to the sn-2 position of the glycerol backbone. Next, magnesium-dependent phosphatidate phosphatase catalyzes the conversion of phosphatidic acid into diacylglycerol. Last, the enzyme diacylglycerol O-acyltransferase synthesizes triacylglycerol from diacylglycerol and a fatty acyl-CoA.

Steps
1. NADH + Dihydroxyacetone phosphate + Hydrogen Ion => NAD + Glycerol 3-phosphate; catalyst: Glycerol-3-phosphate dehydrogenase [NAD(+)], cytoplasmic (GPD1)
2. Decanoyl-CoA + Glycerol 3-phosphate => Coenzyme A + LPA(10:0/0:0); catalyst: Dihydroxyacetone phosphate acyltransferase (GNPAT)
3. Transport: LPA(10:0/0:0) [Mitochondrial Outer Membrane] => LPA(10:0/0:0) [Endoplasmic Reticulum Membrane]
4. Nonadecanoyl-CoA + LPA(10:0/0:0) => Coenzyme A + PA(10:0/19:0); catalyst: 1-acyl-sn-glycerol-3-phosphate acyltransferase alpha (AGPAT1)
5. Water + PA(10:0/19:0) => Phosphate + DG(10:0/19:0/0:0); catalyst: Lipin 1 (LPIN1)
6. Isoheptadecanoyl-CoA + DG(10:0/19:0/0:0) => Coenzyme A + TG(10:0/19:0/i-17:0); catalyst: Diacylglycerol O-acyltransferase 1 (DGAT1)

Linked pathways
Glycolysis via Dihydroxyacetone phosphate

Proteins
Glycerol-3-phosphate dehydrogenase [NAD(+)], cytoplasmic (GPD1, Q5EA88); Dihydroxyacetone phosphate acyltransferase (GNPAT, A4IF87); Lipin 1 (LPIN1, E1BPE8); Diacylglycerol O-acyltransferase 1 (DGAT1, Q8MK44); 1-acyl-sn-glycerol-3-phosphate acyltransferase alpha (AGPAT1, Q95JH2)

Metabolites
Coenzyme A; DG(10:0/19:0/0:0); Decanoyl-CoA; Dihydroxyacetone phosphate; Glycerol 3-phosphate; Hydrogen Ion; Isoheptadecanoyl-CoA; LPA(10:0/0:0); NAD; NADH; Nonadecanoyl-CoA; PA(10:0/19:0); Phosphate; TG(10:0/19:0/i-17:0); Water

Pathway: De Novo Triacylglycerol Biosynthesis TG(10:0/19:0/i-17:0) (SMP0108687, PW109729)